One subsystem of EMBL GEMs Laribacter hongkongensis HLHK9, a genome-scale metabolic model of Laribacter hongkongensis HLHK9: 6 reactions and 2 genes.
The model file names no subsystems; reactions are grouped by the subsystem or pathway that their identifiers have in BiGG, VMH, KEGG or MetaCyc, so a group may be only a fragment of its pathway.

1. Dehydroshikimate dehydratase, EC 4.2.1.118
   3-Dehydroshikimate → H2O + 3,4-Dihydroxybenzoate  (cytosol)

2. Protocatechuate 3 4 dioxygenase, EC 1.13.11.3
   O2 + 3,4-Dihydroxybenzoate → 2 H+ + Cis,cis-Butadiene-1,2,4-tricarboxylate  (cytosol)

3. MUCCY kt, EC 5.5.1.2
   H+ + Cis,cis-Butadiene-1,2,4-tricarboxylate → 4-Carboxymuconolactone  (cytosol)

4. 4CMLCL kt, EC 4.1.1.44
   H+ + 4-Carboxymuconolactone → CO2 + 5-Oxo-4,5-dihydrofuran-2-acetate  (cytosol)
   Genes: WP_012698420.1

5. 3-oxoadipate enol-lactone hydrolase, EC 3.1.1.24
   H2O + 5-Oxo-4,5-dihydrofuran-2-acetate → H+ + 3-Oxoadipate  (cytosol)
   Genes: WP_012696273.1

6. 3-oxoadipate CoA-transferase, EC 2.8.3.6
   Succinyl-CoA + 3-Oxoadipate → 3-Oxoadipyl-CoA + Succinate  (cytosol)

Genes: WP_012698420.1, WP_012696273.1

Subsystem: Aromatic Compounds Degradation, B Ketoadipate pathway